AGORA2 Clostridium pasteurianum DSM 525 ATCC 6013: Phenylalanine metabolism
Organism: Clostridium pasteurianum DSM 525 ATCC 6013
11 reactions and 13 genes.

1. 3-deoxy-D-arabino-heptulosonate 7-phosphate synthetase, EC 4.1.2.15
   D-Erythrose 4-phosphate + Water + Phosphoenolpyruvate → 2-Dehydro-3-deoxy-D-arabino-heptonate 7-phosphate + hydrogenphosphate  (cytosol)
   Genes: F502_RS17600 and unknown genes

2. 3-dehydroquinate synthase, EC 4.2.3.4
   2-Dehydro-3-deoxy-D-arabino-heptonate 7-phosphate → 3-Dehydroquinate + hydrogenphosphate  (cytosol)
   Genes: F502_RS17590

3. 3-dehydroquinate dehydratase, irreversible, EC 4.2.1.10
   3-Dehydroquinate → 3-Dehydroshikimate + Water  (cytosol)
   Genes: F502_RS17560

4. shikimate dehydrogenase, EC 1.1.1.25
   3-Dehydroshikimate + proton + Nicotinamide adenine dinucleotide phosphate - reduced ⇌ Nicotinamide adenine dinucleotide phosphate + Shikimate  (cytosol)
   Genes: F502_RS17570

5. shikimate kinase, EC 2.7.1.71
   ATP + Shikimate → ADP + proton + Shikimate 5-phosphate  (cytosol)
   Genes: F502_RS17565

6. 3-phosphoshikimate 1-carboxyvinyltransferase, EC 2.5.1.19
   Phosphoenolpyruvate + Shikimate 5-phosphate ⇌ 5-O-(1-Carboxyvinyl)-3-phosphoshikimate + hydrogenphosphate  (cytosol)
   Genes: F502_RS17585

7. chorismate synthase, EC 4.2.3.5
   5-O-(1-Carboxyvinyl)-3-phosphoshikimate → chorismate + hydrogenphosphate  (cytosol)
   Genes: F502_RS17580

8. 4-hydroxy-2-oxopentanoate aldolase, EC 4.1.3.39
   4-Hydroxy-2-oxopentanoate → Acetaldehyde + Pyruvate  (cytosol)
   Genes: F502_RS19085

9. L-arogenate:2-oxoglutarate aminotransferase, EC 2.6.1.57
   L-Arogenate + Oxaloacetate ⇌ L-aspartate + Prephenate  (cytosol)
   Genes: F502_RS06685 or F502_RS14475

10. prephenate dehydratase, EC 4.2.1.51
   proton + Prephenate → Carbon dioxide + Water + keto-phenylpyruvate  (cytosol)
   Genes: F502_RS15045 or F502_RS17575

11. Phenylalanine Transaminase, EC 2.6.1.1, 2.6.1.42, 2.6.1.5, 2.6.1.57, 2.6.1.58, 2.6.1.9
   2-Oxoglutarate + L-phenylalanine ⇌ L-glutamate + keto-phenylpyruvate  (cytosol)
   Genes: F502_RS06685 or ((F502_RS15220 or F502_RS14475) and F502_RS14475)

Genes: F502_RS17580, F502_RS17600, F502_RS17590, F502_RS17560, F502_RS19085, F502_RS06685, F502_RS14475, F502_RS15220, F502_RS15045, F502_RS17575, F502_RS17585, F502_RS17570, F502_RS17565